Nucleotide salvage pathway in Escherichia coli PCN033
Subsystem of AGORA2 Escherichia coli PCN033, a genome-scale metabolic model of Escherichia coli PCN033, version 2.01. It holds 4 reactions and 4 genes.

reaction | equation | compartment | EC | gene rule | PMID
Adenine Phosphoribosyltransferase | Adenine + 5-Phospho-alpha-D-ribose 1-diphosphate -> AMP + Diphosphate | cytosol | 2.4.2.7, 2.4.2.8 | PPECC33_RS02610 | -
Guanine Phosphoribosyltransferase | Guanine + 5-Phospho-alpha-D-ribose 1-diphosphate -> GMP + Diphosphate | cytosol | 2.4.2.22, 2.4.2.7, 2.4.2.8 | PPECC33_RS00665 or PPECC33_RS01580 | -
Hypoxanthine Phosphoribosyltransferase (Hypoxanthine) | Hypoxanthine + 5-Phospho-alpha-D-ribose 1-diphosphate -> IMP + Diphosphate | cytosol | 2.4.2.8 | PPECC33_RS00665 | -
uracil phosphoribosyltransferase | 5-Phospho-alpha-D-ribose 1-diphosphate + uracil -> Diphosphate + UMP | cytosol | 2.4.2.9 | unknown gene and PPECC33_RS13210 | -

Genes: PPECC33_RS02610, PPECC33_RS00665, PPECC33_RS01580, PPECC33_RS13210